Biosynthesis of nucleotide sugars - Rhodococcus sp. 21391
KEGG pathway rhzq01250
Organism: Rhodococcus sp. 21391 (Prokaryotes > Bacteria > Actinomycetota > Rhodococcus)
Projected from a reference pathway through KEGG orthologs, so not all of it need apply to this organism.
Only part of this genome's gene assignments is listed here.
Class: Pathway map

dTDP-L-Rha biosynthesis, Glc-1P => dTDP-L-Rha (module M00793, complete in this genome)
(1) D-Glucose 1-phosphate => dTDP-glucose. dTTP + D-Glucose 1-phosphate <=> Diphosphate + dTDP-glucose (R02328, EC 2.7.7.24). Catalysed by glucose-1-phosphate thymidylyltransferase: rfbA (GO592_22660), rfbA (GO592_29160).
(2) dTDP-glucose => dTDP-4-oxo-6-deoxy-D-glucose. dTDP-glucose <=> dTDP-4-oxo-6-deoxy-D-glucose + H2O (R06513, EC 4.2.1.46). Catalysed by dTDP-glucose 4,6-dehydratase: rfbB (GO592_22670), rfbB (GO592_29155).
(3) dTDP-4-oxo-6-deoxy-D-glucose <=> dTDP-4-dehydro-beta-L-rhamnose (R06514, EC 5.1.3.13). Catalysed by dTDP-4-dehydrorhamnose 3,5-epimerase: rfbC (GO592_22665).
(4) dTDP-4-dehydro-beta-L-rhamnose => dTDP-L-rhamnose. dTDP-L-rhamnose + NADP+ <=> dTDP-4-dehydro-beta-L-rhamnose + NADPH + H+ (R02777, EC 1.1.1.133). Catalysed by dTDP-4-dehydrorhamnose reductase: rfbD (GO592_18045).

UDP-MurNAc biosynthesis, Fru-6P => UDP-MurNAc (module M00995, complete in this genome)
(1) D-Fructose 6-phosphate => D-Glucosamine 6-phosphate. Reaction R00768.
(2) D-Glucosamine 6-phosphate => alpha-D-Glucosamine 1-phosphate. Reaction R02060.
(3) alpha-D-Glucosamine 1-phosphate => N-Acetyl-alpha-D-glucosamine 1-phosphate. Acetyl-CoA + alpha-D-Glucosamine 1-phosphate <=> CoA + N-Acetyl-alpha-D-glucosamine 1-phosphate (R05332, EC 2.3.1.157). Catalysed by bifunctional UDP-N-acetylglucosamine pyrophosphorylase / glucosamine-1-phosphate N-acetyltransferase: glmU (GO592_21160).
(4) N-Acetyl-alpha-D-glucosamine 1-phosphate => UDP-N-acetyl-alpha-D-glucosamine. UTP + N-Acetyl-alpha-D-glucosamine 1-phosphate <=> Diphosphate + UDP-N-acetyl-alpha-D-glucosamine (R00416, EC 2.7.7.23). Catalysed by bifunctional UDP-N-acetylglucosamine pyrophosphorylase / glucosamine-1-phosphate N-acetyltransferase: glmU.
(5) UDP-N-acetyl-alpha-D-glucosamine => UDP-N-acetyl-3-(1-carboxyvinyl)-D-glucosamine. Phosphoenolpyruvate + UDP-N-acetyl-alpha-D-glucosamine <=> UDP-N-acetyl-3-(1-carboxyvinyl)-D-glucosamine + Orthophosphate (R00660, EC 2.5.1.7). Catalysed by UDP-N-acetylglucosamine 1-carboxyvinyltransferase: murA (GO592_06960).
(6) UDP-N-acetyl-3-(1-carboxyvinyl)-D-glucosamine => UDP-N-acetylmuramate. Reaction R03191 or R03192.

UDP-Gal biosynthesis, Gal => UDP-Gal (module M00554, complete in this genome)
(1) alpha-D-Galactose => alpha-D-Galactose 1-phosphate. ATP + alpha-D-Galactose <=> ADP + alpha-D-Galactose 1-phosphate (R01092, EC 2.7.1.6). Catalysed by galactokinase: galK (GO592_22335).
(2) alpha-D-Galactose 1-phosphate => UDP-alpha-D-galactose. UDP-glucose + alpha-D-Galactose 1-phosphate <=> D-Glucose 1-phosphate + UDP-alpha-D-galactose (R00955, EC 2.7.7.12). Catalysed by UDPglucose--hexose-1-phosphate uridylyltransferase: galT (GO592_22330).

Further reactions
  D-Fructose 6-phosphate <=> D-Mannose 6-phosphate. D-Mannose 6-phosphate <=> D-Fructose 6-phosphate (R00772, EC 5.3.1.8). Catalysed by mannose-6-phosphate isomerase: manA (GO592_17985).
  alpha-D-Glucose => alpha-D-Glucose 6-phosphate. Polyphosphate + alpha-D-Glucose <=> Polyphosphate + alpha-D-Glucose 6-phosphate (R02189, EC 2.7.1.63). Catalysed by polyphosphate glucokinase: GO592_15705.
  UDP-glucose <=> UDP-alpha-D-galactose (R00291, EC 5.1.3.2). Catalysed by UDP-glucose 4-epimerase: galE (GO592_22345).
  D-Glucose 1-phosphate => ADP-glucose. ATP + D-Glucose 1-phosphate <=> Diphosphate + ADP-glucose (R00948, EC 2.7.7.27). Catalysed by glucose-1-phosphate adenylyltransferase: glgC (GO592_19850).
  alpha-D-Glucose 6-phosphate <=> D-Fructose 6-phosphate (R13199, EC 5.3.1.9). Catalysed by glucose-6-phosphate isomerase: pgi (GO592_21900), pgi (GO592_43895).
  D-Fructose => D-Fructose 6-phosphate. ATP + D-Fructose <=> ADP + D-Fructose 6-phosphate (R00760, EC 2.7.1.4). Catalysed by fructokinase: GO592_01145.

Modules complete in this genome
  UDP-Glc biosynthesis, Glc => UDP-Glc (M00549)
  UDP-Gal biosynthesis, Gal => UDP-Gal (M00554)
  dTDP-L-Rha biosynthesis, Glc-1P => dTDP-L-Rha (M00793)
  UDP-GlcNAc biosynthesis, prokaryotes, Fru-6P => UDP-GlcNAc (M00909)
  UDP-MurNAc biosynthesis, Fru-6P => UDP-MurNAc (M00995)
  UDP-Galf biosynthesis, UDP-Glc => UDP-Galf (M01004)
  GDP-Man biosynthesis, Fru-6P => GDP-Man (M01000)
